Pathway: Fatty acid biosynthesis - Wolbachia endosymbiont of Brugia pahangi
KEGG pathway web00061
Organism: Wolbachia endosymbiont of Brugia pahangi (Prokaryotes > Bacteria > Alphaproteobacteria > Wolbachia)
Projected from a reference pathway through KEGG orthologs, so not all of it need apply to this organism.
Class: Metabolism > Lipid metabolism

Fatty acid biosynthesis, elongation (module M00083, complete in this genome)
Step 1: Acetyl-[acyl-carrier protein] + Malonyl-[acyl-carrier protein] => Acetoacetyl-[acp]. Acetyl-[acyl-carrier protein] + Malonyl-[acyl-carrier protein] <=> Acetoacetyl-[acp] + CO2 + Acyl-carrier protein (R04355, EC 2.3.1.179). Catalysed by 3-oxoacyl-[acyl-carrier-protein] synthase II: fabF (WBP_0881).
Step 2: Acetoacetyl-[acp] <=> (3R)-3-Hydroxybutanoyl-[acyl-carrier protein]. (3R)-3-Hydroxybutanoyl-[acyl-carrier protein] + NADP+ <=> Acetoacetyl-[acp] + NADPH + H+ (R04533, EC 1.1.1.100). Catalysed by 3-oxoacyl-[acyl-carrier protein] reductase: fabG (WBP_0459).
Step 3: (3R)-3-Hydroxybutanoyl-[acyl-carrier protein] <=> But-2-enoyl-[acyl-carrier protein]. (3R)-3-Hydroxybutanoyl-[acyl-carrier protein] <=> But-2-enoyl-[acyl-carrier protein] + H2O (R04428, EC 4.2.1.59). Catalysed by 3-hydroxyacyl-[acyl-carrier-protein] dehydratase: fabZ (WBP_0921).
Step 4: But-2-enoyl-[acyl-carrier protein] <=> Butyryl-[acp]. Butyryl-[acp] + NAD+ <=> But-2-enoyl-[acyl-carrier protein] + NADH + H+ (R04429, EC 1.3.1.9). Catalysed by enoyl-[acyl-carrier protein] reductase I: WBP_0255; enoyl-[acyl-carrier protein] reductase II: WBP_0899. Alternatively: Butyryl-[acp] + NADP+ <=> But-2-enoyl-[acyl-carrier protein] + NADPH + H+ (R04430, EC 1.3.1.10). Catalysed by enoyl-[acyl-carrier protein] reductase I: WBP_0255.
Step 5: Butyryl-[acp] + Malonyl-[acyl-carrier protein] => 3-Oxohexanoyl-[acp]. Butyryl-[acp] + Malonyl-[acyl-carrier protein] <=> 3-Oxohexanoyl-[acp] + CO2 + Acyl-carrier protein (R04952, EC 2.3.1.179). Catalysed by 3-oxoacyl-[acyl-carrier-protein] synthase II: fabF.
Step 6: 3-Oxohexanoyl-[acp] <=> (3R)-3-Hydroxyhexanoyl-[acyl-carrier protein]. (3R)-3-Hydroxyhexanoyl-[acyl-carrier protein] + NADP+ <=> 3-Oxohexanoyl-[acp] + NADPH + H+ (R04953, EC 1.1.1.100). Catalysed by 3-oxoacyl-[acyl-carrier protein] reductase: fabG.
Step 7: (3R)-3-Hydroxyhexanoyl-[acyl-carrier protein] <=> trans-Hex-2-enoyl-[acp]. (3R)-3-Hydroxyhexanoyl-[acyl-carrier protein] <=> trans-Hex-2-enoyl-[acp] + H2O (R04954, EC 4.2.1.59). Catalysed by 3-hydroxyacyl-[acyl-carrier-protein] dehydratase: fabZ.
Step 8: trans-Hex-2-enoyl-[acp] <=> Hexanoyl-[acp]. Hexanoyl-[acp] + NAD+ <=> trans-Hex-2-enoyl-[acp] + NADH + H+ (R04955, EC 1.3.1.9). Catalysed by enoyl-[acyl-carrier protein] reductase I: WBP_0255; enoyl-[acyl-carrier protein] reductase II: WBP_0899. Alternatively: Hexanoyl-[acp] + NADP+ <=> trans-Hex-2-enoyl-[acp] + NADPH + H+ (R04956, EC 1.3.1.10). Catalysed by enoyl-[acyl-carrier protein] reductase I: WBP_0255.
Step 9: Hexanoyl-[acp] + Malonyl-[acyl-carrier protein] => 3-Oxooctanoyl-[acp]. Hexanoyl-[acp] + Malonyl-[acyl-carrier protein] <=> 3-Oxooctanoyl-[acp] + CO2 + Acyl-carrier protein (R04957, EC 2.3.1.179). Catalysed by 3-oxoacyl-[acyl-carrier-protein] synthase II: fabF.
Step 10: 3-Oxooctanoyl-[acp] <=> (3R)-3-Hydroxyoctanoyl-[acyl-carrier protein]. (3R)-3-Hydroxyoctanoyl-[acyl-carrier protein] + NADP+ <=> 3-Oxooctanoyl-[acp] + NADPH + H+ (R04536, EC 1.1.1.100). Catalysed by 3-oxoacyl-[acyl-carrier protein] reductase: fabG.
Step 11: (3R)-3-Hydroxyoctanoyl-[acyl-carrier protein] <=> trans-Oct-2-enoyl-[acp]. (3R)-3-Hydroxyoctanoyl-[acyl-carrier protein] <=> trans-Oct-2-enoyl-[acp] + H2O (R04537, EC 4.2.1.59). Catalysed by 3-hydroxyacyl-[acyl-carrier-protein] dehydratase: fabZ.
Step 12: trans-Oct-2-enoyl-[acp] <=> Octanoyl-[acp]. Octanoyl-[acp] + NAD+ <=> trans-Oct-2-enoyl-[acp] + NADH + H+ (R04958, EC 1.3.1.9). Catalysed by enoyl-[acyl-carrier protein] reductase I: WBP_0255; enoyl-[acyl-carrier protein] reductase II: WBP_0899. Alternatively: Octanoyl-[acp] + NADP+ <=> trans-Oct-2-enoyl-[acp] + NADPH + H+ (R04959, EC 1.3.1.10). Catalysed by enoyl-[acyl-carrier protein] reductase I: WBP_0255.
Step 13: Octanoyl-[acp] + Malonyl-[acyl-carrier protein] => 3-Oxodecanoyl-[acp]. Octanoyl-[acp] + Malonyl-[acyl-carrier protein] <=> 3-Oxodecanoyl-[acp] + CO2 + Acyl-carrier protein (R04960, EC 2.3.1.179). Catalysed by 3-oxoacyl-[acyl-carrier-protein] synthase II: fabF.
Step 14: 3-Oxodecanoyl-[acp] <=> (3R)-3-Hydroxydecanoyl-[acyl-carrier protein]. (3R)-3-Hydroxydecanoyl-[acyl-carrier protein] + NADP+ <=> 3-Oxodecanoyl-[acp] + NADPH (R04534, EC 1.1.1.100). Catalysed by 3-oxoacyl-[acyl-carrier protein] reductase: fabG.
Step 15: (3R)-3-Hydroxydecanoyl-[acyl-carrier protein] <=> trans-Dec-2-enoyl-[acp]. (3R)-3-Hydroxydecanoyl-[acyl-carrier protein] <=> trans-Dec-2-enoyl-[acp] + H2O (R04535, EC 4.2.1.59). Catalysed by 3-hydroxyacyl-[acyl-carrier-protein] dehydratase: fabZ.
Step 16: trans-Dec-2-enoyl-[acp] <=> Decanoyl-[acp]. Decanoyl-[acp] + NAD+ <=> trans-Dec-2-enoyl-[acp] + NADH + H+ (R04961, EC 1.3.1.9). Catalysed by enoyl-[acyl-carrier protein] reductase I: WBP_0255; enoyl-[acyl-carrier protein] reductase II: WBP_0899. Alternatively: Decanoyl-[acp] + NADP+ <=> trans-Dec-2-enoyl-[acp] + NADPH + H+ (R04962, EC 1.3.1.10). Catalysed by enoyl-[acyl-carrier protein] reductase I: WBP_0255.
Step 17: Decanoyl-[acp] + Malonyl-[acyl-carrier protein] => 3-Oxododecanoyl-[acp]. Decanoyl-[acp] + Malonyl-[acyl-carrier protein] <=> 3-Oxododecanoyl-[acp] + CO2 + Acyl-carrier protein (R04963, EC 2.3.1.179). Catalysed by 3-oxoacyl-[acyl-carrier-protein] synthase II: fabF.
Step 18: 3-Oxododecanoyl-[acp] <=> (3R)-3-Hydroxydodecanoyl-[acyl-carrier protein]. (3R)-3-Hydroxydodecanoyl-[acyl-carrier protein] + NADP+ <=> 3-Oxododecanoyl-[acp] + NADPH + H+ (R04964, EC 1.1.1.100). Catalysed by 3-oxoacyl-[acyl-carrier protein] reductase: fabG.
Step 19: (3R)-3-Hydroxydodecanoyl-[acyl-carrier protein] <=> trans-Dodec-2-enoyl-[acp]. (3R)-3-Hydroxydodecanoyl-[acyl-carrier protein] <=> trans-Dodec-2-enoyl-[acp] + H2O (R04965, EC 4.2.1.59). Catalysed by 3-hydroxyacyl-[acyl-carrier-protein] dehydratase: fabZ.
Step 20: trans-Dodec-2-enoyl-[acp] <=> Dodecanoyl-[acyl-carrier protein]. Dodecanoyl-[acyl-carrier protein] + NAD+ <=> trans-Dodec-2-enoyl-[acp] + NADH + H+ (R04724, EC 1.3.1.9). Catalysed by enoyl-[acyl-carrier protein] reductase I: WBP_0255; enoyl-[acyl-carrier protein] reductase II: WBP_0899. Alternatively: Dodecanoyl-[acyl-carrier protein] + NADP+ <=> trans-Dodec-2-enoyl-[acp] + NADPH + H+ (R04725, EC 1.3.1.10). Catalysed by enoyl-[acyl-carrier protein] reductase I: WBP_0255.
Step 21: Dodecanoyl-[acyl-carrier protein] + Malonyl-[acyl-carrier protein] => 3-Oxotetradecanoyl-[acp]. Dodecanoyl-[acyl-carrier protein] + Malonyl-[acyl-carrier protein] <=> 3-Oxotetradecanoyl-[acp] + CO2 + Acyl-carrier protein (R04726, EC 2.3.1.179). Catalysed by 3-oxoacyl-[acyl-carrier-protein] synthase II: fabF.
Step 22: 3-Oxotetradecanoyl-[acp] <=> (3R)-3-Hydroxytetradecanoyl-[acyl-carrier protein]. (3R)-3-Hydroxytetradecanoyl-[acyl-carrier protein] + NADP+ <=> 3-Oxotetradecanoyl-[acp] + NADPH + H+ (R04566, EC 1.1.1.100). Catalysed by 3-oxoacyl-[acyl-carrier protein] reductase: fabG.
Step 23: (3R)-3-Hydroxytetradecanoyl-[acyl-carrier protein] <=> trans-Tetradec-2-enoyl-[acp]. (3R)-3-Hydroxytetradecanoyl-[acyl-carrier protein] <=> trans-Tetradec-2-enoyl-[acp] + H2O (R04568, EC 4.2.1.59). Catalysed by 3-hydroxyacyl-[acyl-carrier-protein] dehydratase: fabZ.
Step 24: trans-Tetradec-2-enoyl-[acp] <=> Tetradecanoyl-[acp]. Tetradecanoyl-[acp] + NAD+ <=> trans-Tetradec-2-enoyl-[acp] + NADH + H+ (R04966, EC 1.3.1.9). Catalysed by enoyl-[acyl-carrier protein] reductase I: WBP_0255; enoyl-[acyl-carrier protein] reductase II: WBP_0899. Alternatively: Tetradecanoyl-[acp] + NADP+ <=> trans-Tetradec-2-enoyl-[acp] + NADPH + H+ (R04967, EC 1.3.1.10). Catalysed by enoyl-[acyl-carrier protein] reductase I: WBP_0255.
Step 25: Tetradecanoyl-[acp] + Malonyl-[acyl-carrier protein] => 3-Oxohexadecanoyl-[acp]. Tetradecanoyl-[acp] + Malonyl-[acyl-carrier protein] <=> 3-Oxohexadecanoyl-[acp] + CO2 + Acyl-carrier protein (R04968, EC 2.3.1.179). Catalysed by 3-oxoacyl-[acyl-carrier-protein] synthase II: fabF.
Step 26: 3-Oxohexadecanoyl-[acp] <=> (3R)-3-Hydroxypalmitoyl-[acyl-carrier protein]. (3R)-3-Hydroxypalmitoyl-[acyl-carrier protein] + NADP+ <=> 3-Oxohexadecanoyl-[acp] + NADPH + H+ (R04543, EC 1.1.1.100). Catalysed by 3-oxoacyl-[acyl-carrier protein] reductase: fabG.
Step 27: (3R)-3-Hydroxypalmitoyl-[acyl-carrier protein] <=> trans-Hexadec-2-enoyl-[acp]. (3R)-3-Hydroxypalmitoyl-[acyl-carrier protein] <=> trans-Hexadec-2-enoyl-[acp] + H2O (R04544, EC 4.2.1.59). Catalysed by 3-hydroxyacyl-[acyl-carrier-protein] dehydratase: fabZ.
Step 28: trans-Hexadec-2-enoyl-[acp] <=> Hexadecanoyl-[acp]. Hexadecanoyl-[acp] + NAD+ <=> trans-Hexadec-2-enoyl-[acp] + NADH + H+ (R04969, EC 1.3.1.9). Catalysed by enoyl-[acyl-carrier protein] reductase I: WBP_0255; enoyl-[acyl-carrier protein] reductase II: WBP_0899. Alternatively: Hexadecanoyl-[acp] + NADP+ <=> trans-Hexadec-2-enoyl-[acp] + NADPH + H+ (R04970, EC 1.3.1.10). Catalysed by enoyl-[acyl-carrier protein] reductase I: WBP_0255.

Fatty acid biosynthesis, initiation (module M00082, partly present)
Step 1: Acetyl-CoA <=> Malonyl-CoA. Reaction R00742. No gene is listed for this step.
Step 2: Malonyl-CoA => Malonyl-[acyl-carrier protein]. Malonyl-CoA + Acyl-carrier protein <=> CoA + Malonyl-[acyl-carrier protein] (R01626, EC 2.3.1.39). Catalysed by [acyl-carrier-protein] S-malonyltransferase: fabD (WBP_0349).
Step 3: From the substrate of step 1: Acetyl-CoA => Acetyl-[acyl-carrier protein]. Reaction R01624. No gene is listed for this step.
Step 4: Acetyl-[acyl-carrier protein] + Malonyl-[acyl-carrier protein] => Acetoacetyl-[acp]. Reaction R04355 (fabF), as in step 1 of module M00083.
  Alternative to steps 3-4: Acetyl-CoA + Malonyl-[acyl-carrier protein] => Acetoacetyl-[acp]. Acetyl-CoA + Malonyl-[acyl-carrier protein] <=> Acetoacetyl-[acp] + CoA + CO2 (R10707, EC 2.3.1.180). Catalysed by 3-oxoacyl-[acyl-carrier-protein] synthase III: fabH (WBP_0714).

Further reactions
  Acyl-[acyl-carrier protein] + Malonyl-[acyl-carrier protein] => 3-Oxoacyl-[acyl-carrier protein]. Acyl-[acyl-carrier protein] + Malonyl-[acyl-carrier protein] <=> 3-Oxoacyl-[acyl-carrier protein] + CO2 + Acyl-carrier protein (R02768, EC 2.3.1.179). Catalysed by 3-oxoacyl-[acyl-carrier-protein] synthase II: fabF.
  3-Oxoacyl-[acyl-carrier protein] <=> (3R)-3-Hydroxyacyl-[acyl-carrier protein]. (3R)-3-Hydroxyacyl-[acyl-carrier protein] + NADP+ <=> 3-Oxoacyl-[acyl-carrier protein] + NADPH + H+ (R02767, EC 1.1.1.100). Catalysed by 3-oxoacyl-[acyl-carrier protein] reductase: fabG.
  (3R)-3-Hydroxyacyl-[acyl-carrier protein] <=> trans-2,3-Dehydroacyl-[acyl-carrier protein]. (3R)-3-Hydroxyacyl-[acyl-carrier protein] <=> trans-2,3-Dehydroacyl-[acyl-carrier protein] + H2O (R10208, EC 4.2.1.59). Catalysed by 3-hydroxyacyl-[acyl-carrier-protein] dehydratase: fabZ.
  trans-2,3-Dehydroacyl-[acyl-carrier protein] <=> Acyl-[acyl-carrier protein]. Acyl-[acyl-carrier protein] + NAD+ <=> trans-2,3-Dehydroacyl-[acyl-carrier protein] + NADH + H+ (R01403, EC 1.3.1.9). Catalysed by enoyl-[acyl-carrier protein] reductase I: WBP_0255; enoyl-[acyl-carrier protein] reductase II: WBP_0899.
  trans-2,3-Dehydroacyl-[acyl-carrier protein] <=> Acyl-[acyl-carrier protein]. Acyl-[acyl-carrier protein] + NADP+ <=> trans-2,3-Dehydroacyl-[acyl-carrier protein] + NADPH + H+ (R01404, EC 1.3.1.10). Catalysed by enoyl-[acyl-carrier protein] reductase I: WBP_0255.
  Hexadecanoyl-[acp] + Malonyl-[acyl-carrier protein] => 3-Oxostearoyl-[acp]. Hexadecanoyl-[acp] + Malonyl-[acyl-carrier protein] <=> 3-Oxostearoyl-[acp] + Acyl-carrier protein + CO2 (R07762, EC 2.3.1.179). Catalysed by 3-oxoacyl-[acyl-carrier-protein] synthase II: fabF.
  3-Oxostearoyl-[acp] <=> (3R)-3-Hydroxyoctadecanoyl-[acyl-carrier protein]. 3-Oxostearoyl-[acp] + NADPH + H+ <=> (3R)-3-Hydroxyoctadecanoyl-[acyl-carrier protein] + NADP+ (R07763, EC 1.1.1.100). Catalysed by 3-oxoacyl-[acyl-carrier protein] reductase: fabG.
  (3R)-3-Hydroxyoctadecanoyl-[acyl-carrier protein] <=> (2E)-Octadecenoyl-[acp]. (3R)-3-Hydroxyoctadecanoyl-[acyl-carrier protein] <=> (2E)-Octadecenoyl-[acp] + H2O (R07764, EC 2.3.1.-, 4.2.1.-). Catalysed by 3-hydroxyacyl-[acyl-carrier-protein] dehydratase: fabZ.
  (2E)-Octadecenoyl-[acp] <=> Octadecanoyl-[acyl-carrier protein]. (2E)-Octadecenoyl-[acp] + NADH + H+ <=> Octadecanoyl-[acyl-carrier protein] + NAD+ (R07765, EC 1.3.1.9). Catalysed by enoyl-[acyl-carrier protein] reductase I: WBP_0255; enoyl-[acyl-carrier protein] reductase II: WBP_0899.

Other genes on the map
  acpP (WBP_0880): acyl carrier protein [K02078]

Modules complete in this genome
  Fatty acid biosynthesis, elongation (M00083)
